Pathway: Butanoate metabolism - Flavobacterium sp. CFS9
KEGG pathway flq00650
Organism: Flavobacterium sp. CFS9 (Prokaryotes > Bacteria > Bacteroidota > Flavobacterium)
Projected from a reference pathway through KEGG orthologs, so not all of it need apply to this organism.
Only part of this genome's gene assignments is listed here.
Class: Metabolism > Carbohydrate metabolism

Reactions:
* Pyruvate => (S)-2-Acetolactate. (S)-2-Acetolactate + CO2 <=> 2 Pyruvate (R00226, EC 2.2.1.6). Catalysed by acetolactate synthase I/III small subunit: ilvN (CFS9_35900).
